AGORA2 Escherichia coli KTE223: Nucleotide sugar metabolism
Organism: Escherichia coli KTE223
7 reactions and 16 genes.

1. GTP:alpha-D-glucose-1-phosphate guanylyltransferase (AGPGT)
   D-Glucose 1-phosphate + GTP + H+ -> GDP-glucose + Diphosphate  (cytosol)
   Genes: WP_000011621.1 or A17K_RS16415 or A17K_RS05400 or WP_001327873.1

2. CDP-3,6-dideoxy-D-glucose 2-epimerase (DDOGE)
   CDP-3,6-dideoxy-D-glucose <-> CDP-3,6-dideoxy-D-mannose  (cytosol)
   Genes: WP_000866670.1 or A17K_RS01190

3. ADP:glucose-1-phosphate adenylyltransferase (G1PAT)
   ADP + D-Glucose 1-phosphate + H+ <-> ADP alpha-D-glucoside(2-) + phosphate  (cytosol)
   Genes: WP_001090357.1

4. Glucose-1-Phosphate Thymidylyltransferase (G1PTT), EC 2.7.7.24
   dTTP + D-Glucose 1-phosphate + H+ -> dTDP-glucose(2-) + Diphosphate  (cytosol)
   Genes: A17K_RS10480 or WP_000676064.1 or A17K_RS01175 or A17K_RS18815

5. DTDPglucose 4, 6-Dehydratase (TDPGDH), EC 4.2.1.46
   dTDP-glucose(2-) -> dTDP-4-dehydro-6-deoxy-alpha-D-glucose(2-) + H2O  (cytosol)
   Genes: WP_001226625.1 or A17K_RS01180

6. ADP:D-ribose-5-phosphate adenylyltransferase (R5PAT)
   ADP + H+ + alpha-D-Ribose 5-phosphate <-> ADPribose + phosphate  (cytosol)
   Genes: A17K_RS05365

7. ATP:D-ribose-5-phosphate 1-phosphotransferase (R5PPT)
   ATP + alpha-D-Ribose 5-phosphate <-> ADP + H+ + D-Ribose 1,5-bisphosphate  (cytosol)
   Genes: WP_000068076.1 or A17K_RS14205

Genes: WP_000011621.1, A17K_RS16415, A17K_RS05400, WP_001327873.1, WP_000866670.1, A17K_RS01190, WP_001090357.1, A17K_RS10480, WP_000676064.1, A17K_RS01175, A17K_RS18815, A17K_RS05365, WP_000068076.1, A17K_RS14205, WP_001226625.1, A17K_RS01180